One subsystem of filtered-Reactions.tbl (DriesClose/Validation-PaRMMoSaHN), a genome-scale metabolic model of an organism or community that the file does not name: 11 reactions and 3 genes.

reaction | equation | compartment | EC | gene rule | PMID
5,6-Dihydrouracil:NADP+ oxidoreductase | NADP + Hydrouracil <=> H+ + NADPH + Uracil | cytosol | 1.3.1.2 | KMAKEL_16200 | -
5,6-Dihydrothymine:NADP+ oxidoreductase | NADP + Dihydrothymine <=> H+ + NADPH + Thymine | cytosol | 1.3.1.2 | KMAKEL_16200 | -
5,6-Dihydrouracil amidohydrolase | H2O + Hydrouracil => H+ + 3-Ureidopropanoate | cytosol | 3.5.2.2 | KMAKEL_00810 | -
N-Carbamoyl-beta-alanine amidohydrolase | 2 H+ + H2O + 3-Ureidopropanoate => CO2 + NH3 + beta-Alanine | cytosol | 3.5.1.6 | KMAKEL_05925 | -
5,6-Dihydrothymine amidohydrolase | H2O + Dihydrothymine <=> H+ + 3-Ureidoisobutyrate | cytosol | 3.5.2.2 | KMAKEL_00810 | -
3-Ureidoisobutyrate amidohydrolase | 2 H+ + H2O + 3-Ureidoisobutyrate => CO2 + NH3 + 3-Aminoisobutanoate | cytosol | 3.5.1.6 | KMAKEL_05925 | -
3-Ureidoisobutyrate amidohydrolase | 2 H+ + H2O + 3-Ureidoisobutyrate => CO2 + NH3 + D-3-Amino-isobutanoate | cytosol | 3.5.1.6 | KMAKEL_05925 | -
3-Ureidoisobutyrate amidohydrolase | 2 H+ + H2O + 3-Ureidoisobutyrate => CO2 + NH3 + L-3-Amino-isobutyrate | cytosol | 3.5.1.6 | KMAKEL_05925 | -
5,6-dihydro-5-fluorouracil:NADP+ 5-oxidoreductase | H+ + NADPH + 5-FU <=> NADP + 5-Fluorodihydrouracil | cytosol | 1.3.1.2 | KMAKEL_16200 | -
5,6-dihydro-5-fluorouracil amidohydrolase | H2O + 5-Fluorodihydrouracil <=> H+ + 2-Fluoro-3-ureidopropionic acid | cytosol | 3.5.2.2 | KMAKEL_00810 | -
alpha-fluoro-beta-ureidopropionic acid amidohydrolase | 2 H+ + H2O + 2-Fluoro-3-ureidopropionic acid => CO2 + NH3 + alpha-Fluoro-beta-alanine | cytosol | 3.5.1.6 | KMAKEL_05925 | -

Subsystem: thymine degradation